One subsystem of AGORA 1.03 Clostridium sordellii ATCC 9714, a genome-scale metabolic model of Clostridium sordellii ATCC 9714: 8 reactions and 26 genes.

1. glutamate racemase, EC 5.1.1.3
   D-Glutamate <=> L-glutamate(1-)  (cytosol)
   Genes: (g.209151.CDS.4979 or g.209151.CDS.5227) or g.209151.CDS.1538

2. L-Alanine Transaminase, EC 2.6.1.2
   2-Oxoglutarate + L-alanine <=> L-glutamate(1-) + pyruvate  (cytosol)

3. Glutamine Synthetase, EC 6.3.1.2
   ATP + L-glutamate(1-) + Ammonium => ADP + L-glutamine + proton + hydrogenphosphate  (cytosol)
   Genes: g.209151.CDS.3515 or g.209151.CDS.2960 or g.209151.CDS.3692

4. glutaminase, EC 1.4.1.13, 1.4.7.1, 3.5.1.2
   L-glutamine + Water => L-glutamate(1-) + Ammonium  (cytosol)
   Genes: g.209151.CDS.460 or g.209151.CDS.1002 or g.209151.CDS.813

5. Glutamate Decarboxylase, EC 4.1.1.15
   L-glutamate(1-) + proton => 4-Aminobutanoate + carbon dioxide  (cytosol)
   Genes: (g.209151.CDS.765 or g.209151.CDS.841 or g.209151.CDS.884 or g.209151.CDS.149 or g.209151.CDS.237 or g.209151.CDS.598 or g.209151.CDS.746) or (g.209151.CDS.4511 or g.209151.CDS.4379 or g.209151.CDS.4998 or g.209151.CDS.5344)

6. glutamate dehydrogenase (NAD), EC 1.4.1.2, 1.4.1.3, 1.4.1.4
   L-glutamate(1-) + Water + Nicotinamide adenine dinucleotide => 2-Oxoglutarate + proton + Nicotinamide adenine dinucleotide - reduced + Ammonium  (cytosol)
   Genes: g.209151.CDS.1382 or g.209151.CDS.970

7. L-Glutamate:NADP+ oxidoreductase (transaminating)
   2 L-glutamate(1-) + Nicotinamide adenine dinucleotide phosphate <=> 2-Oxoglutarate + L-glutamine + proton + Nicotinamide adenine dinucleotide phosphate - reduced  (cytosol)
   Genes: (g.209151.CDS.4351 or g.209151.CDS.4315) and (g.209151.CDS.3204 or g.209151.CDS.3565)

8. 1-pyrroline-5-carboxylate dehydrogenase, EC 1.2.1.88, 1.5.1.12
   1-Pyrroline-5-carboxylate + 2 Water + Nicotinamide adenine dinucleotide => L-glutamate(1-) + proton + Nicotinamide adenine dinucleotide - reduced  (cytosol)

Genes: g.209151.CDS.3515, g.209151.CDS.2960, g.209151.CDS.3692, g.209151.CDS.765, g.209151.CDS.841, g.209151.CDS.884, g.209151.CDS.149, g.209151.CDS.237, g.209151.CDS.598, g.209151.CDS.746, g.209151.CDS.4511, g.209151.CDS.4379, g.209151.CDS.4998, g.209151.CDS.5344, g.209151.CDS.1382, g.209151.CDS.970, g.209151.CDS.460, g.209151.CDS.1002, g.209151.CDS.813, g.209151.CDS.4351, g.209151.CDS.4315, g.209151.CDS.3204, g.209151.CDS.3565, g.209151.CDS.4979, g.209151.CDS.5227, g.209151.CDS.1538

Subsystem: Glutamate metabolism